AGORA2 Streptococcus agalactiae LMG 15089: Vitamin A metabolism
Organism: Streptococcus agalactiae LMG 15089
4 reactions and 7 genes.

1. Retinol Dehydrogenase (All-Trans) (RDH1), EC 1.1.1.1, 1.1.1.105
   NAD+ + All-trans-Retinol <-> H+ + NADH + All-trans-Retinal  (cytosol)
   Genes: SAG0085_RS115575 or SAG0085_RS115580 or SAG0085_RS119515 or QOR44_RS07990 [WP_001200719.1]

2. Retinol Isomerase (11-Cis) (RETI1), EC 5.2.1.7
   All-trans-Retinol <-> 11-cis-retinol  (cytosol)
   Genes: tpiA [WP_000087883.1]

3. Long-Chain-Alcohol O-Fatty-Acyltransferase (HMR_6671), EC 2.3.1.75, 2.3.1.76, 2.3.1.135
   Palmitoyl-CoA (n-C16:0CoA) + 11-cis-retinol <-> 11-Cis-Retinyl-Palmitate + CoA  (cytosol)
   Genes: WP_032457461.1 or SAG0085_RS117985

4. Acyl-CoA:retinol O-acyltransferase (RTNLAT)
   Acyl coenzyme A + All-trans-Retinol <-> Retinyl Ester + CoA + H+  (cytosol)
   Genes: SAG0085_RS117985 or WP_032457461.1

Genes: WP_032457461.1, SAG0085_RS117985, SAG0085_RS115575, SAG0085_RS115580, SAG0085_RS119515, QOR44_RS07990, tpiA